# Carbon metabolism - Lacinutrix sp. 5H-3-7-4
KEGG pathway lan01200
Organism: Lacinutrix sp. 5H-3-7-4 (Prokaryotes > Bacteria > Bacteroidota > Lacinutrix)
Derived from the reference map by orthology, which does not show that the pathway is active here.
Only part of this genome's gene assignments is listed here.
Class: Pathway map

Glycolysis, core module involving three-carbon compounds (module M00002, complete in this genome):
Step 1: Glycerone phosphate <=> D-Glyceraldehyde 3-phosphate. D-Glyceraldehyde 3-phosphate <=> Glycerone phosphate (R01015, EC 5.3.1.1). Catalysed by triosephosphate isomerase (TIM): Lacal_0332.
Step 2: D-Glyceraldehyde 3-phosphate <=> 3-Phospho-D-glyceroyl phosphate. D-Glyceraldehyde 3-phosphate + Orthophosphate + NAD+ <=> 3-Phospho-D-glyceroyl phosphate + NADH + H+ (R01061, EC 1.2.1.12). Catalysed by glyceraldehyde 3-phosphate dehydrogenase (phosphorylating): Lacal_0011, Lacal_1444, Lacal_2587.
Step 3: 3-Phospho-D-glyceroyl phosphate <=> 3-Phospho-D-glycerate. ATP + 3-Phospho-D-glycerate <=> ADP + 3-Phospho-D-glyceroyl phosphate (R01512, EC 2.7.2.3). Catalysed by phosphoglycerate kinase: Lacal_1017.
Step 4: 3-Phospho-D-glycerate <=> 2-Phospho-D-glycerate. 2-Phospho-D-glycerate <=> 3-Phospho-D-glycerate (R01518, EC 5.4.2.11, 5.4.2.12). Catalysed by 2,3-bisphosphoglycerate-dependent phosphoglycerate mutase: Lacal_2940; 2,3-bisphosphoglycerate-independent phosphoglycerate mutase: Lacal_0497.
Step 5: 2-Phospho-D-glycerate <=> Phosphoenolpyruvate. 2-Phospho-D-glycerate <=> Phosphoenolpyruvate + H2O (R00658, EC 4.2.1.11). Catalysed by enolase 1/2/3: Lacal_0382.
Step 6: Phosphoenolpyruvate => Pyruvate. ATP + Pyruvate <=> ADP + Phosphoenolpyruvate (R00200, EC 2.7.1.40). Catalysed by pyruvate kinase: Lacal_0957.

Citrate cycle, second carbon oxidation, 2-oxoglutarate => oxaloacetate (module M00011, complete in this genome):
Step 1: 2-Oxoglutarate + Enzyme N6-(lipoyl)lysine => [Dihydrolipoyllysine-residue succinyltransferase] S-succinyldihydrolipoyllysine. 2-Oxoglutarate + Thiamin diphosphate <=> 3-Carboxy-1-hydroxypropyl-ThPP + CO2 (R00621, EC 1.2.4.2). Catalysed by 2-oxoglutarate dehydrogenase E1 component: Lacal_0723. Then: 3-Carboxy-1-hydroxypropyl-ThPP + Enzyme N6-(lipoyl)lysine <=> [Dihydrolipoyllysine-residue succinyltransferase] S-succinyldihydrolipoyllysine + Thiamin diphosphate (R03316, EC 1.2.4.2). Catalysed by 2-oxoglutarate dehydrogenase E1 component: Lacal_0723. Alternatively: 2-Oxoglutarate + Enzyme N6-(lipoyl)lysine <=> [Dihydrolipoyllysine-residue succinyltransferase] S-succinyldihydrolipoyllysine + CO2 (R01700, EC 1.2.4.2). Catalysed by 2-oxoglutarate dehydrogenase E1 component: Lacal_0723.
Step 2: [Dihydrolipoyllysine-residue succinyltransferase] S-succinyldihydrolipoyllysine => Succinyl-CoA + Enzyme N6-(dihydrolipoyl)lysine. Succinyl-CoA + Enzyme N6-(dihydrolipoyl)lysine <=> CoA + [Dihydrolipoyllysine-residue succinyltransferase] S-succinyldihydrolipoyllysine (R02570, EC 2.3.1.61). Catalysed by 2-oxoglutarate dehydrogenase E2 component (dihydrolipoamide succinyltransferase): Lacal_0179, Lacal_0721, Lacal_1628.
Step 3: Enzyme N6-(dihydrolipoyl)lysine => Enzyme N6-(lipoyl)lysine. Enzyme N6-(dihydrolipoyl)lysine + NAD+ <=> Enzyme N6-(lipoyl)lysine + NADH + H+ (R07618, EC 1.8.1.4). Catalysed by dihydrolipoyl dehydrogenase: Lacal_2231, Lacal_2688.
Step 4: Succinyl-CoA <=> Succinate. ATP + Succinate + CoA <=> ADP + Orthophosphate + Succinyl-CoA (R00405, EC 6.2.1.5). Catalysed by succinyl-CoA synthetase alpha subunit: Lacal_2424; succinyl-CoA synthetase beta subunit: Lacal_0242.
Step 5: Succinate <=> Fumarate. Quinone + Succinate <=> Hydroquinone + Fumarate (R02164, EC 1.3.5.1). Catalysed by succinate dehydrogenase flavoprotein subunit: Lacal_1200; succinate dehydrogenase iron-sulfur subunit: Lacal_1201.
Step 6: Fumarate <=> (S)-Malate. (S)-Malate <=> Fumarate + H2O (R01082, EC 4.2.1.2). Catalysed by fumarate hydratase, class II: Lacal_2348.
Step 7: (S)-Malate => Oxaloacetate. (S)-Malate + NAD+ <=> Oxaloacetate + NADH + H+ (R00342, EC 1.1.1.37). Catalysed by malate dehydrogenase: Lacal_0359. Alternatively: (S)-Malate + Quinone <=> Oxaloacetate + Hydroquinone (R00361, EC 1.1.5.4). Catalysed by malate dehydrogenase (quinone): Lacal_2939.

Pentose phosphate pathway, non-oxidative phase, fructose-6P => ribose-5P (module M00007, complete in this genome):
Step 1: D-Fructose 6-phosphate + D-Glyceraldehyde 3-phosphate <=> D-Erythrose 4-phosphate + D-Xylulose 5-phosphate (R01067, EC 2.2.1.1). Catalysed by transketolase: Lacal_0047, Lacal_0048.
Step 2: D-Erythrose 4-phosphate + D-Fructose 6-phosphate <=> Sedoheptulose 7-phosphate + D-Glyceraldehyde 3-phosphate. Sedoheptulose 7-phosphate + D-Glyceraldehyde 3-phosphate <=> D-Erythrose 4-phosphate + D-Fructose 6-phosphate (R08575, EC 2.2.1.2). Catalysed by transaldolase: Lacal_2924.
Step 3: Sedoheptulose 7-phosphate + D-Glyceraldehyde 3-phosphate <=> D-Ribose 5-phosphate + D-Xylulose 5-phosphate (R01641, EC 2.2.1.1). Catalysed by transketolase: Lacal_0047, Lacal_0048.
Step 4: D-Xylulose 5-phosphate <=> D-Ribulose 5-phosphate. D-Ribulose 5-phosphate <=> D-Xylulose 5-phosphate (R01529, EC 5.1.3.1). Catalysed by ribulose-phosphate 3-epimerase: Lacal_0541.
Step 5: D-Ribulose 5-phosphate <=> D-Ribose 5-phosphate. D-Ribose 5-phosphate <=> D-Ribulose 5-phosphate (R01056, EC 5.3.1.6). Catalysed by ribose 5-phosphate isomerase B: Lacal_1001.

Glyoxylate cycle (module M00012, complete in this genome):
Step 1: Acetyl-CoA + Oxaloacetate <=> Citrate. Citrate + CoA <=> Acetyl-CoA + H2O + Oxaloacetate (R00351, EC 2.3.3.1). Catalysed by citrate synthase: Lacal_0381.
Step 2: Citrate => cis-Aconitate. Citrate <=> cis-Aconitate + H2O (R01325, EC 4.2.1.3). Catalysed by aconitate hydratase: Lacal_0063; aconitate hydratase 2 / 2-methylisocitrate dehydratase: Lacal_0064.
Step 3: cis-Aconitate => Isocitrate. Isocitrate <=> cis-Aconitate + H2O (R01900, EC 4.2.1.3). Catalysed by aconitate hydratase: Lacal_0063; aconitate hydratase 2 / 2-methylisocitrate dehydratase: Lacal_0064.
Step 4: Isocitrate => Glyoxylate. Isocitrate <=> Succinate + Glyoxylate (R00479, EC 4.1.3.1). Catalysed by isocitrate/methylisocitrate lyase: Lacal_0195.
Step 5: Acetyl-CoA + Glyoxylate <=> (S)-Malate. (S)-Malate + CoA <=> Acetyl-CoA + H2O + Glyoxylate (R00472, EC 2.3.3.9). Catalysed by malate synthase: Lacal_0194.
Step 6: (S)-Malate <=> Oxaloacetate. Reaction R00342 (Lacal_0359), as in step 7 of module M00011.

Glycine cleavage system (module M00621, complete in this genome):
Step 1: Glycine + Lipoylprotein <=> [Protein]-S8-aminomethyldihydrolipoyllysine + CO2 (R03425, EC 1.4.4.2). Catalysed by glycine cleavage system P protein (glycine dehydrogenase): Lacal_1499.
Step 2: [Protein]-S8-aminomethyldihydrolipoyllysine + Tetrahydrofolate <=> Dihydrolipoylprotein + 5,10-Methylenetetrahydrofolate + Ammonia (R04125, EC 2.1.2.10). Catalysed by glycine cleavage system T protein (aminomethyltransferase): Lacal_2383.
Step 3: Dihydrolipoylprotein => Lipoylprotein. Dihydrolipoylprotein + NAD+ <=> Lipoylprotein + NADH + H+ (R03815, EC 1.8.1.4). Catalysed by dihydrolipoyl dehydrogenase: Lacal_2231, Lacal_2688.
Step 4: From the substrate of step 2: Glycine + Tetrahydrofolate => Ammonia + 5,10-Methylenetetrahydrofolate. Glycine + Tetrahydrofolate + NAD+ <=> 5,10-Methylenetetrahydrofolate + Ammonia + CO2 + NADH + H+ (R01221, EC 1.4.1.27). Catalysed by glycine cleavage system P protein (glycine dehydrogenase): Lacal_1499; dihydrolipoyl dehydrogenase: Lacal_2231, Lacal_2688; glycine cleavage system T protein (aminomethyltransferase): Lacal_2383.

Serine biosynthesis, glycerate-3P => serine (module M00020, complete in this genome):
Step 1: 3-Phospho-D-glycerate => 3-Phosphonooxypyruvate. 3-Phospho-D-glycerate + NAD+ <=> 3-Phosphonooxypyruvate + NADH + H+ (R01513, EC 1.1.1.95). Catalysed by D-3-phosphoglycerate dehydrogenase / 2-oxoglutarate reductase: Lacal_0773, Lacal_2393.
Step 2: 3-Phosphonooxypyruvate => O-Phospho-L-serine. O-Phospho-L-serine + 2-Oxoglutarate <=> 3-Phosphonooxypyruvate + L-Glutamate (R04173, EC 2.6.1.52). Catalysed by phosphoserine aminotransferase: Lacal_2394.
Step 3: O-Phospho-L-serine => L-Serine. O-Phospho-L-serine + H2O <=> L-Serine + Orthophosphate (R00582, EC 3.1.3.3). Catalysed by phosphoserine phosphatase: Lacal_2571.

Citrate cycle, first carbon oxidation, oxaloacetate => 2-oxoglutarate (module M00010, complete in this genome):
Step 1: Oxaloacetate + Acetyl-CoA <=> Citrate. Reaction R00351 (Lacal_0381), as in step 1 of module M00012.
Step 2: Citrate => Isocitrate. Reaction R01325 (Lacal_0063, Lacal_0064), as in step 2 of module M00012. Then: Reaction R01900 (Lacal_0063, Lacal_0064), as in step 3 of module M00012. Alternatively: Citrate <=> Isocitrate (R01324, EC 4.2.1.3). Catalysed by aconitate hydratase: Lacal_0063; aconitate hydratase 2 / 2-methylisocitrate dehydratase: Lacal_0064.
Step 3: Isocitrate => 2-Oxoglutarate. Isocitrate + NADP+ <=> Oxalosuccinate + NADPH + H+ (R01899, EC 1.1.1.42). Catalysed by isocitrate dehydrogenase: Lacal_0021. Then: Oxalosuccinate <=> 2-Oxoglutarate + CO2 (R00268, EC 1.1.1.42). Catalysed by isocitrate dehydrogenase: Lacal_0021. Alternatively: Isocitrate + NADP+ <=> 2-Oxoglutarate + CO2 + NADPH + H+ (R00267, EC 1.1.1.42). Catalysed by isocitrate dehydrogenase: Lacal_0021.

Reductive pentose phosphate cycle (Calvin cycle) (module M00165, partly present):
Step 1: CO2 + D-Ribulose 1,5-bisphosphate => 3-Phospho-D-glycerate. Reaction R00024.
Step 2: 3-Phospho-D-glycerate <=> 3-Phospho-D-glyceroyl phosphate. Reaction R01512 (Lacal_1017), as in step 3 of module M00002.
Step 3: 3-Phospho-D-glyceroyl phosphate <=> D-Glyceraldehyde 3-phosphate. Reaction R01061 (Lacal_0011, Lacal_1444, Lacal_2587), as in step 2 of module M00002.
Step 4: D-Glyceraldehyde 3-phosphate <=> Glycerone phosphate. Reaction R01015 (Lacal_0332), as in step 1 of module M00002.
Step 5: D-Glyceraldehyde 3-phosphate + Glycerone phosphate <=> D-Fructose 1,6-bisphosphate. D-Fructose 1,6-bisphosphate <=> Glycerone phosphate + D-Glyceraldehyde 3-phosphate (R01068, EC 4.1.2.13). Catalysed by fructose-bisphosphate aldolase, class II: Lacal_0526.
Step 6: D-Fructose 1,6-bisphosphate => D-Fructose 6-phosphate. D-Fructose 1,6-bisphosphate + H2O <=> D-Fructose 6-phosphate + Orthophosphate (R00762, EC 3.1.3.11). Catalysed by fructose-1,6-bisphosphatase I: Lacal_0782.
Step 7: D-Fructose 6-phosphate + D-Glyceraldehyde 3-phosphate <=> D-Erythrose 4-phosphate + D-Xylulose 5-phosphate. Reaction R01067 (Lacal_0047, Lacal_0048), as in step 1 of module M00007.
Step 8: D-Erythrose 4-phosphate + Glycerone phosphate => Sedoheptulose 1,7-bisphosphate. Sedoheptulose 1,7-bisphosphate <=> Glycerone phosphate + D-Erythrose 4-phosphate (R01829, EC 4.1.2.13). Catalysed by fructose-bisphosphate aldolase, class II: Lacal_0526.
Step 9: From the product of step 7: D-Erythrose 4-phosphate + D-Fructose 6-phosphate <=> Sedoheptulose 7-phosphate + D-Glyceraldehyde 3-phosphate. Reaction R08575 (Lacal_2924), as in step 2 of module M00007.
Step 10: From the product of step 8: Sedoheptulose 1,7-bisphosphate => Sedoheptulose 7-phosphate. Reaction R01845.
Step 11: Sedoheptulose 7-phosphate + D-Glyceraldehyde 3-phosphate <=> D-Ribose 5-phosphate + D-Xylulose 5-phosphate. Reaction R01641 (Lacal_0047, Lacal_0048), as in step 3 of module M00007.
Step 12: D-Ribose 5-phosphate <=> D-Ribulose 5-phosphate. Reaction R01056 (Lacal_1001), as in step 5 of module M00007.
Step 13: From the product of step 11: D-Xylulose 5-phosphate <=> D-Ribulose 5-phosphate. Reaction R01529 (Lacal_0541), as in step 4 of module M00007.
Step 14: D-Ribulose 5-phosphate => D-Ribulose 1,5-bisphosphate. Reaction R01523.

Glycolysis (Embden-Meyerhof pathway), glucose => pyruvate (module M00001, partly present):
Step 1: alpha-D-Glucose => alpha-D-Glucose 6-phosphate. Reaction R01786 or R02189 or R09085.
Step 2: alpha-D-Glucose 6-phosphate <=> D-Fructose 6-phosphate (R13199, EC 5.3.1.9). Catalysed by glucose-6-phosphate isomerase: Lacal_0808.
Step 3: D-Fructose 6-phosphate => D-Fructose 1,6-bisphosphate. ATP + D-Fructose 6-phosphate <=> ADP + D-Fructose 1,6-bisphosphate (R00756, EC 2.7.1.11). Catalysed by 6-phosphofructokinase 1: Lacal_2588.
Step 4: D-Fructose 1,6-bisphosphate <=> Glycerone phosphate + D-Glyceraldehyde 3-phosphate. Reaction R01068 (Lacal_0526), as in step 5 of module M00165.
Step 5: Glycerone phosphate <=> D-Glyceraldehyde 3-phosphate. Reaction R01015 (Lacal_0332), as in step 1 of module M00002.
Step 6: D-Glyceraldehyde 3-phosphate <=> 3-Phospho-D-glyceroyl phosphate. Reaction R01061 (Lacal_0011, Lacal_1444, Lacal_2587), as in step 2 of module M00002.
Step 7: 3-Phospho-D-glyceroyl phosphate <=> 3-Phospho-D-glycerate. Reaction R01512 (Lacal_1017), as in step 3 of module M00002.
Step 8: 3-Phospho-D-glycerate <=> 2-Phospho-D-glycerate. Reaction R01518 (Lacal_2940, Lacal_0497), as in step 4 of module M00002.
Step 9: 2-Phospho-D-glycerate <=> Phosphoenolpyruvate. Reaction R00658 (Lacal_0382), as in step 5 of module M00002.
Step 10: Phosphoenolpyruvate => Pyruvate. Reaction R00200 (Lacal_0957), as in step 6 of module M00002.

Reductive citrate cycle (Arnon-Buchanan cycle) (module M00173, partly present):
Step 1: Acetyl-CoA <=> Pyruvate. Reaction R01196 or R10866.
Step 2: Pyruvate => Phosphoenolpyruvate. ATP + Pyruvate + H2O <=> AMP + Phosphoenolpyruvate + Orthophosphate (R00199, EC 2.7.9.2). Catalysed by pyruvate, water dikinase: Lacal_2456.
Step 3: Phosphoenolpyruvate => Oxaloacetate. Orthophosphate + Oxaloacetate <=> H2O + Phosphoenolpyruvate + CO2 (R00345, EC 4.1.1.31). Catalysed by phosphoenolpyruvate carboxylase: Lacal_0599.
* Alternative to steps 2-3: Pyruvate => Oxaloacetate. ATP + Pyruvate + HCO3- <=> ADP + Orthophosphate + Oxaloacetate (R00344, EC 6.4.1.1). Catalysed by pyruvate carboxylase: Lacal_0189.
Step 4: Oxaloacetate <=> (S)-Malate. Reaction R00342 (Lacal_0359), as in step 7 of module M00011.
Step 5: (S)-Malate <=> Fumarate. Reaction R01082 (Lacal_2348), as in step 6 of module M00011.
Step 6: Fumarate <=> Succinate. Reaction R02164 (Lacal_1200, Lacal_1201), as in step 5 of module M00011.
Step 7: Succinate <=> Succinyl-CoA. Reaction R00405 (Lacal_2424, Lacal_0242), as in step 4 of module M00011.
Step 8: Succinyl-CoA <=> 2-Oxoglutarate. Reaction R01197.
Step 9: 2-Oxoglutarate <=> Isocitrate. Reaction R00267 (Lacal_0021), as in step 3 of module M00010.
Step 10: Isocitrate => cis-Aconitate. Reaction R01900 (Lacal_0063, Lacal_0064), as in step 3 of module M00012.
Step 11: cis-Aconitate => Citrate. Reaction R01325 (Lacal_0063, Lacal_0064), as in step 2 of module M00012.
Step 12: Citrate => (3S)-Citryl-CoA. Reaction R01322.
Step 13: (3S)-Citryl-CoA => Oxaloacetate + Acetyl-CoA. Reaction R00354.

Semi-phosphorylative Entner-Doudoroff pathway, gluconate => glycerate-3P (module M00308, partly present):
Step 1: D-Gluconic acid => 2-Dehydro-3-deoxy-D-gluconate. Reaction R01538.
Step 2: 2-Dehydro-3-deoxy-D-gluconate => 2-Dehydro-3-deoxy-6-phospho-D-gluconate. ATP + 2-Dehydro-3-deoxy-D-gluconate <=> ADP + 2-Dehydro-3-deoxy-6-phospho-D-gluconate (R01541, EC 2.7.1.45). Catalysed by 2-dehydro-3-deoxygluconokinase: Lacal_1757.
Step 3: 2-Dehydro-3-deoxy-6-phospho-D-gluconate <=> D-Glyceraldehyde 3-phosphate + Pyruvate (R05605, EC 4.1.2.14). Catalysed by 2-dehydro-3-deoxyphosphogluconate aldolase / (4S)-4-hydroxy-2-oxoglutarate aldolase: Lacal_1758.
Step 4: D-Glyceraldehyde 3-phosphate <=> 3-Phospho-D-glyceroyl phosphate. Reaction R01061 (Lacal_0011, Lacal_1444, Lacal_2587), as in step 2 of module M00002.
Step 5: 3-Phospho-D-glyceroyl phosphate <=> 3-Phospho-D-glycerate. Reaction R01512 (Lacal_1017), as in step 3 of module M00002.

Propanoyl-CoA metabolism, propanoyl-CoA => succinyl-CoA (module M00741, partly present):
Step 1: Propanoyl-CoA => (S)-Methylmalonyl-CoA. Reaction R01859.
Step 2: (S)-Methylmalonyl-CoA => (R)-Methylmalonyl-CoA. (R)-Methylmalonyl-CoA <=> (S)-Methylmalonyl-CoA (R02765, EC 5.1.99.1). Catalysed by methylmalonyl-CoA/ethylmalonyl-CoA epimerase: Lacal_0970.
Step 3: (R)-Methylmalonyl-CoA <=> Succinyl-CoA (R00833, EC 5.4.99.2). Catalysed by methylmalonyl-CoA mutase: Lacal_1884, Lacal_1886.

Further reactions:
* Acetyl-CoA => Malonyl-CoA. ATP + Acetyl-CoA + HCO3- <=> ADP + Orthophosphate + Malonyl-CoA (R00742, EC 6.4.1.2). Catalysed by acetyl-CoA carboxylase, biotin carboxylase subunit: Lacal_0962; acetyl-CoA carboxylase carboxyl transferase subunit alpha: Lacal_0043; acetyl-CoA carboxylase carboxyl transferase subunit beta: Lacal_0529; acetyl-CoA carboxylase biotin carboxyl carrier protein: Lacal_0963.
* Crotonoyl-CoA <=> (S)-3-Hydroxybutanoyl-CoA. (S)-3-Hydroxybutanoyl-CoA <=> Crotonoyl-CoA + H2O (R03026, EC 4.2.1.150). Catalysed by short-chain-enoyl-CoA hydratase: Lacal_1125.
* (S)-3-Hydroxybutanoyl-CoA <=> Acetoacetyl-CoA. (S)-3-Hydroxybutanoyl-CoA + NAD+ <=> Acetoacetyl-CoA + NADH + H+ (R01975, EC 1.1.1.35). Catalysed by 3-hydroxyacyl-CoA dehydrogenase: Lacal_1969.
* Acetoacetyl-CoA <=> Acetyl-CoA. 2 Acetyl-CoA <=> CoA + Acetoacetyl-CoA (R00238, EC 2.3.1.9). Catalysed by acetyl-CoA C-acetyltransferase: Lacal_2604.
* (2S)-Ethylmalonyl-CoA <=> (2R)-Ethylmalonyl-CoA (R09979, EC 5.1.99.1). Catalysed by methylmalonyl-CoA/ethylmalonyl-CoA epimerase: Lacal_0970.
* Hydrogen peroxide => Oxygen. 2 Hydrogen peroxide <=> Oxygen + 2 H2O (R00009, EC 1.11.1.6). Catalysed by catalase: Lacal_2494.
* Glycine => L-Serine. 5,10-Methylenetetrahydrofolate + Glycine + H2O <=> Tetrahydrofolate + L-Serine (R00945, EC 2.1.2.1). Catalysed by glycine hydroxymethyltransferase: Lacal_2930.
* Coenzyme M 7-mercaptoheptanoylthreonine-phosphate heterodisulfide => Coenzyme B + Coenzyme M. Coenzyme M 7-mercaptoheptanoylthreonine-phosphate heterodisulfide + Dihydromethanophenazine <=> Coenzyme B + Coenzyme M + Methanophenazine (R04540, EC 1.8.98.1). Catalysed by heterodisulfide reductase subunit D: Lacal_2576.
* Acetate => Acetyl-CoA. ATP + Acetate + CoA <=> AMP + Diphosphate + Acetyl-CoA (R00235, EC 6.2.1.1). Catalysed by acetyl-CoA synthetase: Lacal_2775.
* 10-Formyltetrahydrofolate => 5,10-Methenyltetrahydrofolate. 5,10-Methenyltetrahydrofolate + H2O <=> 10-Formyltetrahydrofolate + H+ (R01655, EC 3.5.4.9). Catalysed by methylenetetrahydrofolate dehydrogenase (NADP+) / methenyltetrahydrofolate cyclohydrolase: Lacal_0373.
* 5,10-Methenyltetrahydrofolate => 5,10-Methylenetetrahydrofolate. 5,10-Methylenetetrahydrofolate + NADP+ <=> 5,10-Methenyltetrahydrofolate + NADPH (R01220, EC 1.5.1.5). Catalysed by methylenetetrahydrofolate dehydrogenase (NADP+) / methenyltetrahydrofolate cyclohydrolase: Lacal_0373.
* Oxaloacetate => Phosphoenolpyruvate. ATP + Oxaloacetate <=> ADP + Phosphoenolpyruvate + CO2 (R00341, EC 4.1.1.49). Catalysed by phosphoenolpyruvate carboxykinase (ATP): Lacal_1277.
* (S)-Malate <=> Pyruvate + CO2. (S)-Malate + NADP+ <=> Pyruvate + CO2 + NADPH + H+ (R00216, EC 1.1.1.40). Catalysed by malate dehydrogenase (oxaloacetate-decarboxylating)(NADP+): Lacal_1375.
* D-Ribose 5-phosphate <=> 5-Phospho-alpha-D-ribose 1-diphosphate. ATP + D-Ribose 5-phosphate <=> AMP + 5-Phospho-alpha-D-ribose 1-diphosphate (R01049, EC 2.7.6.1). Catalysed by ribose-phosphate pyrophosphokinase: Lacal_0759.
* (Z)-But-2-ene-1,2,3-tricarboxylate <=> (2S,3R)-3-Hydroxybutane-1,2,3-tricarboxylate. (2S,3R)-3-Hydroxybutane-1,2,3-tricarboxylate <=> (Z)-But-2-ene-1,2,3-tricarboxylate + H2O (R04425, EC 4.2.1.99). Catalysed by aconitate hydratase 2 / 2-methylisocitrate dehydratase: Lacal_0064; aconitate hydratase A / 2-methylisocitrate dehydratase: Lacal_0063.
* Pyruvate => Acetyl-CoA. Pyruvate + CoA + NAD+ <=> Acetyl-CoA + CO2 + NADH + H+ (R00209, EC 1.2.1.104). Catalysed by pyruvate dehydrogenase E1 component subunit alpha: Lacal_1686; pyruvate dehydrogenase E1 component subunit beta: Lacal_1477; dihydrolipoyl dehydrogenase: Lacal_2231, Lacal_2688; pyruvate dehydrogenase E2 component (dihydrolipoyllysine-residue acetyltransferase): Lacal_1687.
* (S)-3-Hydroxybutanoyl-CoA <=> Acetoacetyl-CoA. (S)-3-Hydroxybutanoyl-CoA + NADP+ <=> Acetoacetyl-CoA + NADPH + H+ (R01976, EC 1.1.1.157). Catalysed by 3-hydroxybutyryl-CoA dehydrogenase: Lacal_1614, Lacal_2946.
* 2-Oxoglutarate => Succinyl-CoA. 2-Oxoglutarate + CoA + NAD+ <=> Succinyl-CoA + CO2 + NADH + H+ (R08549, EC 1.2.1.105). Catalysed by 2-oxoglutarate dehydrogenase E1 component: Lacal_0723; dihydrolipoyl dehydrogenase: Lacal_2231, Lacal_2688; 2-oxoglutarate dehydrogenase E2 component (dihydrolipoamide succinyltransferase): Lacal_0179, Lacal_0721, Lacal_1628.
* alpha-D-Glucose 6-phosphate <=> beta-D-Fructose 6-phosphate (R02740, EC 5.3.1.9). Catalysed by glucose-6-phosphate isomerase: Lacal_0808.
* L-Serine => Ammonia + Pyruvate. L-Serine <=> Pyruvate + Ammonia (R00220, EC 4.3.1.17, 4.3.1.19). Catalysed by L-serine dehydratase: Lacal_2301; threonine dehydratase: Lacal_0614.

Modules complete in this genome:
* Serine biosynthesis, glycerate-3P => serine (M00020)
* Citrate cycle, first carbon oxidation, oxaloacetate => 2-oxoglutarate (M00010)
* Citrate cycle, second carbon oxidation, 2-oxoglutarate => oxaloacetate (M00011)
* Glyoxylate cycle (M00012)
* Glycolysis, core module involving three-carbon compounds (M00002)
* PRPP biosynthesis, ribose-5P => PRPP (M00005)
* Pentose phosphate pathway, non-oxidative phase, fructose-6P => ribose-5P (M00007)
* Glycine cleavage system (M00621)
* CAM (Crassulacean acid metabolism), dark (M00168)
* Pyruvate oxidation, pyruvate => acetyl-CoA (M00307)
